Path2Models BMID000000142748: Styrene degradation
Organism: Enterococcus hirae (strain ATCC 9790 / DSM 20160 / JCM 8729 / LMG 6399 / NBRC 3181 / NCIMB 6459 / NCDO 1258)
2 reactions and 1 gene.
The model assigns no subsystems; reactions are grouped by the KEGG pathway of their KEGG reaction, so a group may be only a fragment of its pathway. Arrows are two-way because the pipeline did not curate directions.

1. 2-phenylacetamide amidohydrolase, EC 3.5.1.4
   H(+) + H2O + 2-phenylacetamide <=> H(+) + NH4(+) + phenylacetate  (intracellular)
   Genes: EHR_11765
   KEGG R02540

2. R05551, EC 3.5.1.4, 3.5.1.49
   H2O + acrylamide <=> acrylate + NH4(+)  (intracellular)
   Genes: EHR_11765
   KEGG R05551